Pseudomonas putida KT2440 merged with RP_model_1_4 (brsynth/rptools): seed:Glycolysis and Gluconeogenesis/Phosphoenolpyruvate to Glucose6P
Organism: Pseudomonas putida KT2440
9 reactions and 10 genes.

- 3-phospho-D-glycerate <=> 2-phospho-D-glycerate in the cytoplasm. R435A649E (EC 5.4.2.1, 5.4.2.11, 5.4.2.12), encoded by GPMI_PSEPK.
- 2-phospho-D-glycerate <=> H2O + phosphoenolpyruvate in the cytoplasm. RD3DAA704 (EC 4.2.1.11), encoded by ENO_PSEPK.
- H(+) + ADP + phosphoenolpyruvate => pyruvate + ATP in the cytoplasm. RC978DBA (EC 2.7.1.40), encoded by Q88EZ9_PSEPK or Q88N54_PSEPK.
- H2O + pyruvate + ATP => 2 H(+) + AMP + phosphoenolpyruvate + phosphate in the cytoplasm. R269FD9C3 (EC 2.7.9.2), encoded by Q88L53_PSEPK.
- ATP + D-glucose => H(+) + D-glucopyranose 6-phosphate + ADP in the cytoplasm. R63B5848B (EC 2.7.1.1, 2.7.1.2), encoded by Q88P42_PSEPK.
- D-fructose 1,6-bisphosphate <=> D-glyceraldehyde 3-phosphate + dihydroxyacetone phosphate in the cytoplasm. RAFECFB27 (EC 4.1.2.13), encoded by Q88D67_PSEPK.
- H(+) + NADH + 3-phospho-D-glyceroyl phosphate <=> D-glyceraldehyde 3-phosphate + NAD(+) + phosphate in the cytoplasm. R95BAE1CE (EC 1.2.1.12, 1.2.1.59), encoded by Q88P44_PSEPK.
- D-glyceraldehyde 3-phosphate <=> dihydroxyacetone phosphate in the cytoplasm. R9FED80B1 (EC 5.3.1.1), encoded by TPIS_PSEPK.
- 3-phospho-D-glycerate + ATP <=> 3-phospho-D-glyceroyl phosphate + ADP in the cytoplasm. RFDE90BF1 (EC 2.7.2.3), encoded by PGK_PSEPK.